Cardiolipin Biosynthesis CL(18:1(9Z)/22:5(7Z,10Z,13Z,16Z,19Z)/18:2(9Z,12Z)/20:5(5Z,8Z,11Z,14Z,17Z)) (SMP0293615)

Organism: Mus musculus
Category: Metabolite Pathway / Metabolic

Summary:
Cardiolipin (CL) is an important component of the inner mitochondrial membrane where it constitutes about 20% of the total lipid composition. It is essential for the optimal function of numerous enzymes that are involved in mitochondrial energy metabolism (Wikipedia). Cardiolipin biosynthesis occurs mainly in the mitochondria, but there also exists an alternative synthesis route for CDP-diacylglycerol that takes place in the endoplasmic reticulum. This second route may supplement this pathway. All membrane-localized enzymes are coloured dark green in the image. First, dihydroxyacetone phosphate (or glycerone phosphate) from glycolysis is used by the cytosolic enzyme glycerol-3-phosphate dehydrogenase [NAD(+)] to synthesize sn-glycerol 3-phosphate. Second, the mitochondrial outer membrane enzyme glycerol-3-phosphate acyltransferase esterifies an acyl-group to the sn-1 position of sn-glycerol 3-phosphate to form 1-acyl-sn-glycerol 3-phosphate (lysophosphatidic acid or LPA). Third, the enzyme 1-acyl-sn-glycerol-3-phosphate acyltransferase converts LPA into phosphatidic acid (PA or 1,2-diacyl-sn-glycerol 3-phosphate) by esterifying an acyl-group to the sn-2 position of the glycerol backbone. PA is then transferred to the inner mitochondrial membrane to continue cardiolipin synthesis. Fourth, magnesium-dependent phosphatidate cytidylyltransferase catalyzes the conversion of PA into CDP-diacylglycerol. Fifth, CDP-diacylglycerol--glycerol-3-phosphate 3-phosphatidyltransferase synthesizes phosphatidylglycerophosphate (PGP). Sixth, phosphatidylglycerophosphatase and protein-tyrosine phosphatase dephosphorylates PGP to form phosphatidylglycerol (PG). Last, cardiolipin synthase catalyzes the synthesis of cardiolipin by transferring a phosphatidyl group from a second CDP-diacylglycerol to PG. It requires a divalent metal cation cofactor.

Reactions among these elements:
1. Dihydroxyacetone phosphate + NADH => Glycerol 3-phosphate + NAD; catalysed by Glycerol-3-phosphate dehydrogenase [NAD(+)], cytoplasmic (Gpd1)
2. Oleoyl-CoA + Glycerol 3-phosphate => Coenzyme A + LysoPA(18:1(9Z)/0:0); catalysed by Glycerol-3-phosphate acyltransferase (Gpam), glycerol-3-phosphate acyltransferase
3. LysoPA(18:1(9Z)/0:0) + Clupanodonoyl-CoA => PA(18:1(9Z)/22:5(7Z,10Z,13Z,16Z,19Z)) + Coenzyme A; catalysed by 1-Acyl-sn-glycerol-3-phosphate acyltransferase epsilon (Agpat5)
4. Cytidine triphosphate + PA(18:1(9Z)/22:5(7Z,10Z,13Z,16Z,19Z)) => Pyrophosphate + CDP-DG(18:1(9Z)/22:5(7Z,10Z,13Z,16Z,19Z)); catalysed by Phosphatidate cytidylyltransferase 2 (Cds2)
5. CDP-DG(18:1(9Z)/22:5(7Z,10Z,13Z,16Z,19Z)) + Glycerol 3-phosphate => PGP(18:1(9Z)/22:5(7Z,10Z,13Z,16Z,19Z)) + Cytidine monophosphate; catalysed by CDP-diacylglycerol--glycerol-3-phosphate 3-phosphatidyltransferase, mitochondrial (Pgs1)

Proteins:
Glycerol-3-phosphate dehydrogenase [NAD(+)], cytoplasmic (Gpd1, P13707); Glycerol-3-phosphate dehydrogenase [NAD(+)], cytoplasmic (Gpd1, Q5DTS5); 1-Acyl-sn-glycerol-3-phosphate acyltransferase epsilon (Agpat5, Q9D1E8); 1-acyl-sn-glycerol-3-phosphate acyltransferase epsilon (Agpat5, Q8CGN6); Phosphatidate cytidylyltransferase 2 (Cds2, Q99L43); Phosphatidate cytidylyltransferase 2 (Cds2, Q6NSU1); CDP-diacylglycerol--glycerol-3-phosphate 3-phosphatidyltransferase, mitochondrial (Pgs1, Q8BHF7); CDP-diacylglycerol--glycerol-3-phosphate 3-phosphatidyltransferase, mitochondrial (Pgs1, Q8R4R7); Phosphatidylglycerophosphatase and protein-tyrosine phosphatase 1 (Ptpmt1, Q66GT5); Phosphatidylglycerophosphatase and protein-tyrosine phosphatase 1 (Ptpmt1, Q9D622); Glycerol-3-phosphate acyltransferase; Cardiolipin synthase

Genes in the diagram:
Gpam, Crls1

Metabolites:
CDP-DG(18:1(9Z)/22:5(7Z,10Z,13Z,16Z,19Z)); CDP-DG(18:2(9Z,12Z)/20:5(5Z,8Z,11Z,14Z,17Z)); Clupanodonoyl-CoA; Coenzyme A; Cytidine monophosphate; Cytidine triphosphate; Dihydroxyacetone phosphate; Glycerol 3-phosphate; Hydrogen Ion; LysoPA(18:1(9Z)/0:0); NAD; NADH; Oleoyl-CoA; PA(18:1(9Z)/22:5(7Z,10Z,13Z,16Z,19Z)); PG(16:0/16:0); PGP(18:1(9Z)/22:5(7Z,10Z,13Z,16Z,19Z)); Phosphate; Pyrophosphate; Water

References:
PMID 3027100, PMID 3755721, PMID 3015943, PMID 1721057, PMID 16682971, PMID 16141072